RNA degradation - Treponema pallidum subsp. pallidum Mexico A
KEGG pathway tpo03018
Organism: Treponema pallidum subsp. pallidum Mexico A (Prokaryotes > Bacteria > Spirochaetota > Treponema)
Genes are placed on KEGG's reference pathway by orthology. The organism may not use every step.
Class: Genetic Information Processing > Folding, sorting and degradation

The correct processing, quality control and turnover of cellular RNA molecules are critical to many aspects in the expression of genetic information. In eukaryotes, two major pathways of mRNA decay exist and both pathways are initiated by poly(A) shortening of the mRNA. In the 5' to 3' pathway, this is followed by decapping which then permits the 5' to 3' exonucleolytic degradation of transcripts. In the 3' to 5' pathway, the exosome, a large multisubunit complex, plays a key role. The exosome exists in archaeal cells, too. In bacteria, endoribonuclease E, a key enzyme involved in RNA decay and processing, organizes a protein complex called degradosome. RNase E or R interacts with the phosphate-dependent exoribonuclease polynucleotide phosphorylase, DEAD-box helicases, and additional factors in the RNA-degrading complex.

Genes:
- eno (TPAMA_0817): phosphopyruvate hydratase [K01689; EC 4.2.1.11]
- pnp (TPAMA_0886): polyribonucleotide nucleotidyltransferase [K00962; EC 2.7.7.8]
- TPAMA_0770: putative ATP-dependent RNA helicase [K05592; EC 5.6.2.7]
- recQ (TPAMA_0103): ATP-dependent helicase RecQ [K03654; EC 5.6.2.4]
- rho (TPAMA_0254): transcription termination factor Rho [K03628]
- TPAMA_1018: hypothetical protein [K18682; EC 3.1.-.-]
- pfk (TPAMA_0108): 6-phosphofructokinase [K00850; EC 2.7.1.11]
- dnaK (TPAMA_0216): chaperone DnaK [K04043]
- groEL (TPAMA_0030): chaperone GroEL [K04077; EC 5.6.1.7]
- pcnB2 (TPAMA_0596): tRNA polynucleotide adenylyltransferase [K00970; EC 2.7.7.19]
